Terpenoid backbone biosynthesis in Lactobacillus delbrueckii subsp. lactis DSM 20072
Subsystem of Lactobacillus delbrueckii subsp. lactis DSM 20072 (Tjmoutinho/Lactobacillus), a genome-scale metabolic model of Lactobacillus delbrueckii subsp. lactis DSM 20072. It holds 9 reactions and 8 genes.
The model file names no subsystems; reactions are grouped by the subsystem or pathway that their identifiers have in BiGG, VMH, KEGG or MetaCyc, so a group may be only a fragment of its pathway.

- ATP + Mevalonic acid ⇌ ADP + H+ + 5-phosphomevalonate in the cytosol. ATP:(R)-mevalonate 5-phosphotransferase (EC 2.7.1.36), encoded by 888027_._3_._peg_._54 or 888027_._3_._peg_._973.
- ATP + H+ + 5-phosphomevalonate ⇌ ADP + 5-diphosphomevalonate in the cytosol. ATP:(R)-5-phosphomevalonate phosphotransferase (EC 2.7.4.2), encoded by 888027_._3_._peg_._52.
- ATP + 5-diphosphomevalonate → ADP + Phosphate + CO2 + Isopentenyldiphosphate in the cytosol. ATP:(R)-5-diphosphomevalonate carboxy-lyase (adding ATP; isopentenyl-diphosphate-forming) (EC 4.1.1.33), encoded by 888027_._3_._peg_._53.
- Isopentenyldiphosphate ⇌ DMAPP in the cytosol. Isopentenyl-diphosphate delta3-delta2-isomerase (EC 5.3.3.2), encoded by 888027_._3_._peg_._51.
- Isopentenyldiphosphate + DMAPP → PPi + H+ + Geranyldiphosphate in the cytosol. Dimethylallyl-diphosphate:isopentenyl-diphosphate (EC 2.5.1.1), encoded by 888027_._3_._peg_._367.
- Isopentenyldiphosphate + Geranyldiphosphate → PPi + H+ + Farnesyldiphosphate in the cytosol. Geranyl-diphosphate:isopentenyl-diphosphate geranyltrans-transferase (EC 2.5.1.10), encoded by 888027_._3_._peg_._367 or 888027_._3_._peg_._367.
- 8 Isopentenyldiphosphate + Farnesyldiphosphate ⇌ 8 PPi + 8 H+ + Bactoprenyl diphosphate in the cytosol. Undecaprenyl diphosphate synthase (EC 2.5.1.31), encoded by 888027_._3_._peg_._307.
- 3 Isopentenyldiphosphate + Farnesyldiphosphate → 3 PPi + 3 H+ + all-trans-Hexaprenyl diphosphate in the cytosol. (2E,6E)-farnesyl-diphosphate:isopentenyl-diphosphate farnesyltranstransferase (adding 3 isopentenyl units) (EC 2.5.1.83), no gene assigned.
- 2 NAD + CoA + Mevalonic acid ⇌ 2 NADH + 2 H+ + HMG-CoA in the cytosol. (R)-Mevalonate:NAD+ oxidoreductase (CoA-acetylating) (EC 1.1.1.88), encoded by 888027_._3_._peg_._1785.

Genes: 888027_._3_._peg_._51, 888027_._3_._peg_._53, 888027_._3_._peg_._54, 888027_._3_._peg_._973, 888027_._3_._peg_._1785, 888027_._3_._peg_._367, 888027_._3_._peg_._52, 888027_._3_._peg_._307